Listeria_monocytogenes_SLCC_7179 (opencobra/cobratoolbox): Tyrosine metabolism
Organism: Listeria monocytogenes
3 reactions and 3 genes.

- Nicotinamide adenine dinucleotide + Prephenate -> carbon dioxide + Nicotinamide adenine dinucleotide - reduced + 3-(4-hydroxyphenyl)pyruvate in the cytosol. prephenate dehydrogenase (EC 1.3.1.12), encoded by 879090.7.peg.1899.
- 2-Oxoglutarate + L-tyrosine <-> L-glutamate(1-) + 3-(4-hydroxyphenyl)pyruvate in the cytosol. tyrosine transaminase (EC 2.6.1.1, 2.6.1.5, 2.6.1.57), encoded by 879090.7.peg.1900 and (879090.7.peg.2289 or 879090.7.peg.1900).
- Nicotinamide adenine dinucleotide phosphate + Prephenate -> Nicotinamide adenine dinucleotide phosphate - reduced + carbon dioxide + 3-(4-hydroxyphenyl)pyruvate in the cytosol. PrephenateNADP+ oxidoreductase(decarboxylating) (EC 1.3.1.13), encoded by 879090.7.peg.1899.